28091.9 (emmamglass/PATHGENN), a genome-scale metabolic model of Neisseria weaveri: subsystems with one or two reactions
The model file names no subsystems; reactions are grouped by the subsystem or pathway that their identifiers have in BiGG, VMH, KEGG or MetaCyc, so a group may be only a fragment of its pathway.
Identifiers like shi:Shel_09780 are KEGG genes, often of other species, which seem to stand in for this genome's matching genes.

cyanate degradation
1. Carbonic acid hydro-lyase, EC 4.2.1.1
   H+ + H2CO3 <-> H2O + CO2  (cytosol)
   Genes: shi:Shel_09780 or nwe:SAMEA3174300_1573 or nsr:NS506_03881

Aminoacyl-tRNA biosynthesis
1. Glu-Trna(Gln):L-Glutamine Amido-Ligase(Adp-Forming), EC 6.3.5.7
   L-Glutamine + Glu-tRNA(Gln) + H2O + ATP <-> L-Glutamate + Gln-tRNA(Gln) + ADP + Phosphate + H+  (cytosol)
   Genes: nwe:SAMEA3174300_0714 or nwe:SAMEA3174300_0709 or nwe:SAMEA3174300_0715
2. Asp-tRNA(Asn):L-glutamine amido-ligase (ADP-forming), EC 6.3.5.6
   Asn-tRNA(Asn) + ADP + Phosphate + L-Glutamate + 2 H+ <-> Asp-tRNA(Asn) + H2O + ATP + L-Glutamine  (cytosol)
   Genes: nwe:SAMEA3174300_0714 or nwe:SAMEA3174300_0709 or nwe:SAMEA3174300_0715

Kdo transfer to lipid IVA III (Chlamydia)
1. Cmp-3-Deoxy-D-Manno-Oct-2-Ulosonate:(Kdo)2-Lipid Iva 3-Deoxy-D-Manno-Oct-2-Ulosonate Transferase [(2->8) Glycosidic Bond-Forming], EC 2.4.99.14
   CMP-KDO + kdo2-lipid iva <-> Kdo3-lipid IVA + CMP + H+  (cytosol)
   Genes: nwe:SAMEA3174300_1768 or hhl:Halha_2401

enterobacterial common antigen biosynthesis
1. Udp-N-Acetyl-D-Glucosamine:Undecaprenyl-Phosphate N-Acetyl-D-Glucosamine Phosphotransferase, EC 2.7.8.33
   Undecaprenylphosphate + UDP-N-acetylglucosamine <-> Undecaprenyl diphospho N-acetyl-glucosamine + UMP  (cytosol)
   Genes: gur:Gura_3046

Lipoic acid metabolism
1. octanoyl-[acp]:protein N6-octanoyltransferase, EC 2.3.1.181
   Apoprotein + Octanoyl-ACP <-> Protein N6-(octanoyl)lysine + H+ + ACP  (cytosol)
   Genes: nwe:SAMEA3174300_0935

Synthesis and degradation of ketone bodies
1. Succinyl-Coa:Acetoacetate Coa-Transferase, EC 2.8.3.5
   Acetoacetate + Succinyl-CoA <-> Acetoacetyl-CoA + Succinate  (cytosol)
   Genes: nwe:SAMEA3174300_0904 or nwe:SAMEA3174300_0903

Biosynthesis of unsaturated fatty acids
1. rxn07573, EC 1.1.1.-
   3-Oxostearoyl-CoA + NADPH + H+ <-> 3-Hydroxystearoyl-CoA + NADP  (cytosol)
   Genes: nwe:SAMEA3174300_1190 or nwe:SAMEA3174300_0112 or rpa:RPA4596

Butirosin and neomycin biosynthesis
1. FMNH2:NAD+ oxidoreductase, EC 1.5.1.-, 1.5.1.29, 1.5.1.39
   FMNH2 + NAD <-> FMN + NADH + H+  (cytosol)
   Genes: nwe:SAMEA3174300_1074 or nwe:SAMEA3174300_1574 or lje:BUE77_07795
2. FMN reductase, EC 1.5.1.-, 1.5.1.29, 1.5.1.38
   NADPH + FMN + H+ <-> NADP + FMNH2  (cytosol)
   Genes: nwe:SAMEA3174300_1074 or nwe:SAMEA3174300_1525

superpathway of (Kdo)2-lipid A biosynthesis
1. D-Arabinose-5-Phosphate Aldose-Ketose-Isomerase, EC 5.3.1.13
   D-Ribulose5-phosphate <-> D-Arabinose5-phosphate  (cytosol)
   Genes: nwe:SAMEA3174300_1606

Limonene and pinene degradation
1. 4-isopropenyl-7-methyloxepan-2-one lactonohydrolase, EC 3.1.1.83
   (4S,7R)-4-Isopropenyl-7-methyl-2-oxo-oxepanone + H2O -> (3S)-6-Hydroxy-3-isopropenyl-heptanoate + H+  (cytosol)
   Genes: lmoi:VV02_16325 or lmoi:VV02_08280
2. Aldehyde:NAD+ oxidoreductase, EC 1.2.1.3
   Perillaldehyde + H2O + NAD <-> Perillic acid + NADH + 2 H+  (cytosol)
   Genes: nwe:SAMEA3174300_1081

Caprolactam degradation
1. epsilon-Caprolactone lactonohydrolase, EC 3.1.1.-, 3.1.1.17
   2-Oxepanone + H2O -> 6-Hydroxyhexanoate + H+  (cytosol)
   Genes: lmoi:VV02_16325 or lmoi:VV02_08280

Glycosphingolipid biosynthesis - ganglio series
1. N-Acetyl-D-galactosaminyl-(N-acetylneuraminyl)-D-galactosyl-D- glucosylceramide N-acetylhexosaminohydrolase, EC 3.2.1.52
   GM2 + H2O <-> N-Acetyl-beta-D-galactosamine + GM3  (cytosol)
   Genes: gdj:Gdia_1396 or koa:H3L93_07785

molybdenum cofactor biosynthesis
1. ATP:molybdopterin adenylyltransferase, EC 2.7.7.75
   Molybdopterin + ATP <-> 5'-O-{[({[(5aR,8R,9aR)-2-amino-4-oxo-6-sulfanyl-7-sulfido-3,5,5a,8,9a,10-hexahydro-4H-pyrano[3,2-g]pteridin-8-yl]methoxy}phosphinato)oxy]phosphinato}adenosine + PPi  (cytosol)
   Genes: rpne:NCTC8284_03738
2. Adenylyl-Molybdopterin:Molybdate Molybdate Transferase (Amp-Forming), EC 2.10.1.1
   Molybdate + 5'-O-{[({[(5aR,8R,9aR)-2-amino-4-oxo-6-sulfanyl-7-sulfido-3,5,5a,8,9a,10-hexahydro-4H-pyrano[3,2-g]pteridin-8-yl]methoxy}phosphinato)oxy]phosphinato}adenosine + H+ <-> Mo-molybdopterin + H2O + AMP  (cytosol)
   Genes: aai:AARI_04680 or iva:Isova_2221

Biosynthesis of type II polyketide backbone
1. R09265, EC 4.2.1.-
   7,9,12-Octaketide intermediate 2 <-> 7,9,12-Octaketide intermediate 3 + 2 H2O  (cytosol)
   Genes: ssyi:EKG83_32185

Sphingolipid metabolism
1. Sulfatide sulfohydrolase, EC 3.1.6.1, 3.1.6.8
   Sulfatide + H2O <-> Cerebroside + Sulfate + H+  (cytosol)
   Genes: vir:X953_15095 or pcay:FRD00_07775
2. Digalactosylceramide galactohydrolase, EC 3.2.1.22
   Digalactosylceramide + H2O <-> beta D-Galactose + Cerebroside  (cytosol)
   Genes: gsn:YC6258_03014

Steroid hormone biosynthesis
1. Estrone 3-sulfate sulfohydrolase, EC 3.1.6.1, 3.1.6.2
   Estrone 3-sulfate + H2O -> Estrone + Sulfate + H+  (cytosol)
   Genes: vir:X953_15095 or pcay:FRD00_07775

Phosphonate and phosphinate metabolism
1. acetyl-CoA:demethylphosphinothricin N-acetyltransferase, EC 2.3.1.-, 2.3.1.183
   Demethylphosphinothricin + Acetyl-CoA <-> N-Adpt + CoA + H+  (cytosol)
   Genes: mmw:Mmwyl1_0488

Lysine degradation
1. glutarate-semialdehyde:NAD+ oxidoreductase, EC 1.2.1.20
   5-Oxopentanoate + H2O + NAD <-> Glutarate + NADH + 2 H+  (cytosol)
   Genes: nwe:SAMEA3174300_1400

Fluorobenzoate degradation
1. 5-fluoromuconolactone lactonohydrolase, EC 3.1.1.45
   5-Fluoromuconolactone + H2O <-> F- + 2 H+ + Maleylacetate  (cytosol)
   Genes: xba:C7S18_18470
2. 4-fluoromuconolactone lactonohydrolase, EC 3.1.1.45
   4-Fluoromuconolactone + H2O <-> 2 H+ + F- + Maleylacetate  (cytosol)
   Genes: xba:C7S18_18470

Toluene degradation
1. Dienelactone Hydrolase, EC 3.1.1.45
   2-Chloro-5-methyl-cis-dienelactone + H2O <-> 2-Chloro-5-methylmaleylacetate + H+  (cytosol)
   Genes: xba:C7S18_18470
2. Dienelactone Hydrolase, EC 3.1.1.45
   3-Chloro-2-methylmaleylacetate + H+ -> 3-Chloro-2-methyldienelactone + H2O  (cytosol)
   Genes: xba:C7S18_18470

Carbon fixation in photosynthetic organisms
1. Transketolase, Putative, EC 2.2.1.1
   D-fructose-6-phosphate + Glyceraldehyde3-phosphate <-> D-Xylulose5-phosphate + D-Erythrose4-phosphate  (cytosol)
   Genes: nwe:SAMEA3174300_1203
2. Sedoheptulose 1,7-Bisphosphate D-Glyceraldehyde-3-Phosphate-Lyase, EC 4.1.2.-, 4.1.2.13
   Glycerone-phosphate + D-Erythrose4-phosphate <-> Sedoheptulose 1,7-bisphosphate  (cytosol)
   Genes: nwe:SAMEA3174300_1780

Ascorbate and aldarate metabolism
1. D-Glucuronolactone:NAD+ oxidoreductase, EC 1.2.1.3
   Glucurone + 2 H2O + NAD <-> D-Glucarate + NADH + 3 H+  (cytosol)
   Genes: nwe:SAMEA3174300_1081

Taurine and hypotaurine metabolism
1. Acetate Kinase (Ec:2.7.2.1), EC 2.7.2.15
   ATP + Acetate <-> Acetylphosphate + ADP  (cytosol)
   Genes: nwe:SAMEA3174300_1351 or achr:C2U31_11105 or nwe:SAMEA3174300_0730
2. Acetyl-Coa:Phosphate Acetyltransferase, EC 2.3.1.8
   Phosphate + Acetyl-CoA <-> CoA + Acetylphosphate  (cytosol)
   Genes: nwe:SAMEA3174300_1132

pyruvate fermentation to acetate and lactate I
1. Pyruvate Dehydrogenase, EC 1.2.1.-, 1.2.1.M10, 1.2.4.1
   NAD + CoA + Pyruvate <-> NADH + CO2 + Acetyl-CoA  (cytosol)
   Genes: nwe:SAMEA3174300_1369 or nwe:SAMEA3174300_0724 or nwe:SAMEA3174300_0722 or nwe:SAMEA3174300_0723 or nwe:SAMEA3174300_0878

superpathway of cytosolic glycolysis (plants), pyruvate dehydrogenase and TCA cycle
1. 2-Oxoglutarate dehydrogenase complex, EC 1.2.1.M9, 1.2.4.2, 1.8.1.4
   NAD + CoA + 2-Oxoglutarate <-> NADH + CO2 + Succinyl-CoA  (cytosol)
   Genes: nwe:SAMEA3174300_1369 or nwe:SAMEA3174300_0879 or nwe:SAMEA3174300_0722 or nwe:SAMEA3174300_0880 or nwe:SAMEA3174300_0878

Naphthalene degradation
1. Alcohol:Nad+ Oxidoreductase, EC 1.1.1.1
   (2-Naphthyl)methanol + NAD <-> 2-Naphthaldehyde + NADH + H+  (cytosol)
   Genes: nwe:SAMEA3174300_1246 or nwe:SAMEA3174300_1348 or pca:Pcar_2506 or std:SPPN_10495
2. 1-Hydroxymethylnaphthalene:Nad+ Oxidoreductase, EC 1.1.1.1
   1-Naphthalenemethanol + NAD <-> 1-Naphthaldehyde + NADH + H+  (cytosol)
   Genes: nwe:SAMEA3174300_1246 or nwe:SAMEA3174300_1348 or pca:Pcar_2506 or std:SPPN_10495

Biosynthesis of ansamycins
1. rxn04448, EC 4.2.1.144
   AminoDHS -> AHBA + H2O + H+  (cytosol)
   Genes: ccz:CCALI_00632
2. 1-deoxy-1-imino-D-erythrose 4-phosphate synthase, EC 2.2.1.1
   Aminofructose 6-phosphate + ribose-5-phosphate <-> Iminoerythrose 4-phosphate + Sedoheptulose7-phosphate  (cytosol)
   Genes: nwe:SAMEA3174300_1203

superpathway of seleno-compound metabolism
1. O3-Acetyl-L-serine acetate-lyase (adding hydrogen sulfide), EC 2.5.1.47
   O-Acetyl-L-serine + Selenide <-> Selenocysteine + Acetate  (cytosol)
   Genes: pfla:Pflav_073950 or nwe:SAMEA3174300_0866

Butanoate metabolism
1. (S,S)-Butane-2,3-diol:NAD+ oxidoreductase, EC 1.1.1.76
   (S,S)-2,3-Butanediol + NAD <-> NADH + H+ + ACTN  (cytosol)
   Genes: psil:PMA3_11780
2. Acetoin:NAD+ oxidoreductase, EC 1.1.1.-, 1.1.1.304, 1.1.1.5
   ACTN + NAD <-> DTYL + NADH + H+  (cytosol)
   Genes: psil:PMA3_11780

Inositol phosphate metabolism
1. 1D-myo-Inositol 1-phosphate phosphohydrolase, EC 3.1.3.25
   Inositol 1-phosphate + H2O -> L-Inositol + Phosphate  (cytosol)
   Genes: nwe:SAMEA3174300_2052 or nwe:SAMEA3174300_1137
2. 1D-myo-Inositol 4-phosphate phosphohydrolase, EC 3.1.3.25
   Inositol 4-phosphate + H2O -> Phosphate + L-Inositol  (cytosol)
   Genes: nwe:SAMEA3174300_2052 or nwe:SAMEA3174300_1137

D-Alanine metabolism
1. ALAR, EC 5.1.1.1
   L-Alanine <-> D-Alanine  (cytosol)
   Genes: nwe:SAMEA3174300_1153
2. ALAALAr, EC 6.3.2.4
   ATP + 2 D-Alanine -> ADP + Phosphate + H+ + Ala-Ala  (cytosol)
   Genes: nwe:SAMEA3174300_1584

glycerol degradation V
1. Phosphoenolpyruvate:glycerone phosphotransferase, EC 2.7.1.121
   Glycerone + Phosphoenolpyruvate -> Pyruvate + Glycerone-phosphate  (cytosol)
   Genes: sacg:FDZ84_06215

S-methyl-5'-thioadenosine degradation III
1. S-Methyl-5'-Thioinosine:Phosphate S-Methyl-5-Thio-Alpha-D-Ribosyl-Transferase, EC 2.4.2.44
   methylthioribose-1-phosphate + HYXN -> 5'-Deoxy-5'-methylthioinosine + Phosphate  (cytosol)
   Genes: nwe:SAMEA3174300_0313

unsaturated, even numbered fatty acid beta-oxidation
1. Atech2, EC 4.2.1.119, 4.2.1.17, 4.2.1.55
   3-Hydroxybutanoyl-CoA <-> H2O + Crotonyl-CoA  (cytosol)
   Genes: dex:HWD60_13890

Retinol metabolism
1. Retinol Dehydrogenase, EC 1.1.1.1, 1.1.1.105
   Retinol + NAD <-> Retinal + NADH + H+  (cytosol)
   Genes: nwe:SAMEA3174300_1348 or pca:Pcar_2506 or std:SPPN_10495

Xylene degradation
1. 4-Methylcatechol:oxygen 2,3-oxidoreductase(decyclizing), EC 1.13.11.2
   4-Methylcatechol + O2 -> 2-Hydroxy-5-methyl-cis,cis-muconic semialdehyde + H+  (cytosol)
   Genes: nno:NONO_c44050
2. 3-Methylcatechol:oxygen 2,3-oxidoreductase(decyclizing), EC 1.13.11.2
   3-Methylcatechol + O2 -> 2-Hydroxy-6-oxo-hept-2,4-dienoate + H+  (cytosol)
   Genes: nno:NONO_c44050

L-lysine biosynthesis I
1. Dihydrodipicolinic Acid Synthase, EC 4.2.1.52
   Pyruvate + L-Aspartate4-semialdehyde -> 2 H2O + H+ + Dihydrodipicolinate  (cytosol)

L-methionine biosynthesis IV (archaea)
1. rxn41427_c, EC 2.8.1.m
   2 Reduced-ferredoxins + 3 H+ + H2S + L-Aspartate4-semialdehyde <-> 2 Oxidized-ferredoxins + H2O + Homocysteine  (cytosol)

iron reduction and absorption
1. RXN-9458.ce
   2 Fe2+ [extracellular] <-> 2 Fe2+ [cytosol]

pyoverdine I biosynthesis
1. rxn42091_c
   L-2,4-Diaminobutyrate + 2 N5-formyl-N5-hydroxy-L-ornithine + 11 ATP + L-Glutamate + L-Lysine + L-Arginine + 2 L-Serine + L-Tyrosine + 2 L-Threonine <-> ferribactin + H2O + 11 PPi + 11 AMP + 22 H+  (cytosol)
2. RXN-11126
   2 N5-formyl-N5-hydroxy-L-ornithine + L-Glutamate + L-Lysine + L-Arginine + 2 L-Serine + L-Tyrosine + 2 L-Threonine + L-2,4-Diaminobutyrate <-> ferribactin + 12 H2O  (cytosol)

1,3-propanediol biosynthesis (engineered)
1. D-glucose transport in via proton symport
   D-Glucose [extracellular] + H+ [extracellular] <-> D-Glucose [cytosol] + H+ [cytosol]

nitrite-dependent anaerobic methane oxidation
1. R09996
   2 NO <-> O2 + N2  (cytosol)

nitrogen fixation I (ferredoxin)
1. NITROGENASE-RXN, EC 1.18.6.1
   16 H2O + 16 ATP + N2 + 8 Reduced-ferredoxins <-> 16 ADP + 16 Phosphate + 2 NH3 + 6 H+ + H2 + 8 Oxidized-ferredoxins  (cytosol)